Nucleotide metabolism - Desulfitobacterium metallireducens
KEGG pathway dmt01232
Organism: Desulfitobacterium metallireducens (Prokaryotes > Bacteria > Clostridia > Desulfitobacterium)
Genes are placed on KEGG's reference pathway by orthology. The organism may not use every step.
Class: Pathway map

## Guanine ribonucleotide biosynthesis, IMP => GDP,GTP (module M00050, complete in this genome)
(1) IMP => Xanthosine 5'-phosphate. IMP + NAD+ + H2O <=> Xanthosine 5'-phosphate + NADH + H+ (R01130, EC 1.1.1.205). Catalysed by IMP dehydrogenase: DESME_06015.
(2) Xanthosine 5'-phosphate => GMP. ATP + Xanthosine 5'-phosphate + Ammonia <=> AMP + Diphosphate + GMP (R01230, EC 6.3.5.2). Catalysed by GMP synthase (glutamine-hydrolysing): DESME_04365. Alternatively: ATP + Xanthosine 5'-phosphate + L-Glutamine + H2O <=> AMP + Diphosphate + GMP + L-Glutamate (R01231, EC 6.3.5.2). Catalysed by GMP synthase (glutamine-hydrolysing): DESME_04365.
(3) GMP <=> GDP. ATP + GMP <=> ADP + GDP (R00332, EC 2.7.4.8). Catalysed by guanylate kinase: DESME_12020.
(4) GDP <=> GTP. ATP + GDP <=> ADP + GTP (R00330, EC 2.7.4.6). Catalysed by nucleoside-diphosphate kinase: DESME_00375.

## Pyrimidine ribonucleotide biosynthesis, UMP => UDP/UTP,CDP/CTP (module M00052, complete in this genome)
(1) UMP <=> UDP. ATP + UMP <=> ADP + UDP (R00158, EC 2.7.4.22). Catalysed by uridylate kinase: pyrH (DESME_11335).
(2) UDP <=> UTP. ATP + UDP <=> ADP + UTP (R00156, EC 2.7.4.6). Catalysed by nucleoside-diphosphate kinase: DESME_00375.
(3) UTP => CTP. ATP + UTP + Ammonia <=> ADP + Orthophosphate + CTP (R00571, EC 6.3.4.2). Catalysed by CTP synthase: pyrG (DESME_15600). Alternatively: ATP + UTP + L-Glutamine + H2O <=> ADP + Orthophosphate + CTP + L-Glutamate (R00573, EC 6.3.4.2). Catalysed by CTP synthase: pyrG.
(4) CTP <=> CDP. ATP + CDP <=> ADP + CTP (R00570, EC 2.7.4.6). Catalysed by nucleoside-diphosphate kinase: DESME_00375.

## Adenine ribonucleotide biosynthesis, IMP => ADP,ATP (module M00049, complete in this genome)
(1) IMP => N6-(1,2-Dicarboxyethyl)-AMP. GTP + IMP + L-Aspartate <=> GDP + Orthophosphate + N6-(1,2-Dicarboxyethyl)-AMP (R01135, EC 6.3.4.4). Catalysed by adenylosuccinate synthase: DESME_15740.
(2) N6-(1,2-Dicarboxyethyl)-AMP => AMP. N6-(1,2-Dicarboxyethyl)-AMP <=> Fumarate + AMP (R01083, EC 4.3.2.2). Catalysed by adenylosuccinate lyase: DESME_04480, DESME_15745.
(3) AMP <=> ADP. ATP + AMP <=> 2 ADP (R00127, EC 2.7.4.3). Catalysed by adenylate kinase: DESME_01555.
(4) ADP <=> ATP. ATP + NDP <=> ADP + Nucleoside triphosphate (R00331, EC 2.7.4.6). Catalysed by nucleoside-diphosphate kinase: DESME_00375.

## Deoxyribonucleotide biosynthesis, ADP/GDP/CDP/UDP => dATP/dGTP/dCTP/dUTP (module M00053, partly present)
(1) ADP => dADP. dADP + Thioredoxin disulfide + H2O <=> Thioredoxin + ADP (R02017, EC 1.17.4.1). Catalysed by ribonucleoside-diphosphate reductase alpha chain: DESME_00990.
(2) dADP <=> dATP. ATP + dADP <=> ADP + dATP (R01137, EC 2.7.4.6). Catalysed by nucleoside-diphosphate kinase: DESME_00375.
(3) New starting compound: GDP => dGDP. dGDP + Thioredoxin disulfide + H2O <=> GDP + Thioredoxin (R02019, EC 1.17.4.1). Catalysed by ribonucleoside-diphosphate reductase alpha chain: DESME_00990.
(4) dGDP <=> dGTP. ATP + dGDP <=> ADP + dGTP (R01857, EC 2.7.4.6). Catalysed by nucleoside-diphosphate kinase: DESME_00375.
(5) New starting compound: CDP => dCDP. dCDP + Thioredoxin disulfide + H2O <=> Thioredoxin + CDP (R02024, EC 1.17.4.1). Catalysed by ribonucleoside-diphosphate reductase alpha chain: DESME_00990.
(6) dCDP <=> dCTP. ATP + dCDP <=> ADP + dCTP (R02326, EC 2.7.4.6). Catalysed by nucleoside-diphosphate kinase: DESME_00375.
(7) New starting compound: UDP <=> dUDP. dUDP + Thioredoxin disulfide + H2O <=> Thioredoxin + UDP (R02018, EC 1.17.4.1). Catalysed by ribonucleoside-diphosphate reductase alpha chain: DESME_00990.
(8) dUDP <=> dUTP. ATP + dUDP <=> ADP + dUTP (R02331, EC 2.7.4.6). Catalysed by nucleoside-diphosphate kinase: DESME_00375.

## Pyrimidine deoxyribonucleotide biosynthesis, UDP => dTTP (module M00938, partly present)
(1) UDP <=> dUDP. Reaction R02018 (DESME_00990), as in step 7 of module M00053.
(2) dUDP <=> dUTP. Reaction R02331 (DESME_00375), as in step 8 of module M00053.
(3) dUTP => dUMP. dUTP + H2O <=> dUMP + Diphosphate (R02100, EC 3.6.1.23). Catalysed by dUTP diphosphatase: DESME_11220.
(4) dUMP => dTMP. 5,10-Methylenetetrahydrofolate + dUMP + NADPH + H+ <=> Tetrahydrofolate + dTMP + NADP+ (R06613, EC 2.1.1.148). Catalysed by thymidylate synthase (FAD): DESME_01355.
(5) dTMP => dTDP. ATP + dTMP <=> ADP + dTDP (R02094, EC 2.7.4.9). Catalysed by dTMP kinase: DESME_06435.
(6) dTDP <=> dTTP. ATP + dTDP <=> ADP + dTTP (R02093, EC 2.7.4.6). Catalysed by nucleoside-diphosphate kinase: DESME_00375.

## Adenine ribonucleotide degradation, AMP => Urate (module M00958, partly present)
(1) AMP => IMP. Reaction R00181. No gene is listed for this step.
(2) IMP => Inosine. IMP + H2O <=> Inosine + Orthophosphate (R01126, EC 3.1.3.5). Catalysed by 5'/3'-nucleotidase: DESME_06620.
(3) From the substrate of step 1: AMP => Adenosine. AMP + H2O <=> Adenosine + Orthophosphate (R00183, EC 3.1.3.5). Catalysed by 5'/3'-nucleotidase: DESME_06620.
(4) Adenosine => Inosine. Adenosine + H2O <=> Inosine + Ammonia (R01560, EC 3.5.4.4). Catalysed by purine-nucleoside/S-methyl-5'-thioadenosine phosphorylase / adenosine deaminase: DESME_12285.
(5) Inosine <=> Hypoxanthine. Inosine + Orthophosphate <=> Hypoxanthine + alpha-D-Ribose 1-phosphate (R01863, EC 2.4.2.1). Catalysed by purine-nucleoside phosphorylase: DESME_10160; purine-nucleoside/S-methyl-5'-thioadenosine phosphorylase / adenosine deaminase: DESME_12285.
(6) Hypoxanthine => Xanthine. Reaction R01768 or R01769. No gene is listed for this step.
(7) Xanthine => Urate. Reaction R02103 or R02107. No gene is listed for this step.

## Guanine ribonucleotide degradation, GMP => Urate (module M00959, partly present)
(1) GMP => Guanosine. GMP + H2O <=> Guanosine + Orthophosphate (R01227, EC 3.1.3.5). Catalysed by 5'/3'-nucleotidase: DESME_06620.
(2) Guanosine <=> Guanine. Guanosine + Orthophosphate <=> Guanine + alpha-D-Ribose 1-phosphate (R02147, EC 2.4.2.1). Catalysed by purine-nucleoside phosphorylase: DESME_10160; purine-nucleoside/S-methyl-5'-thioadenosine phosphorylase / adenosine deaminase: DESME_12285.
(3) Guanine => Xanthine. Reaction R01676. No gene is listed for this step.
(4) Xanthine => Urate. Reaction R02103 or R02107. No gene is listed for this step.

## Further reactions
Adenine <=> AMP. AMP + Diphosphate <=> Adenine + 5-Phospho-alpha-D-ribose 1-diphosphate (R00190, EC 2.4.2.7). Catalysed by adenine phosphoribosyltransferase: DESME_10805.
Hypoxanthine => IMP. IMP + Diphosphate <=> Hypoxanthine + 5-Phospho-alpha-D-ribose 1-diphosphate (R01132, EC 2.4.2.8). Catalysed by hypoxanthine phosphoribosyltransferase: DESME_04360.
dGTP => Deoxyguanosine. dGTP + H2O <=> Deoxyguanosine + Triphosphate (R01856, EC 3.1.5.1). Catalysed by dGTPase: DESME_09490, DESME_12970.
dGMP => Deoxyguanosine. dGMP + H2O <=> Deoxyguanosine + Orthophosphate (R01968, EC 3.1.3.5). Catalysed by 5'/3'-nucleotidase: DESME_06620.
Deoxyguanosine <=> Guanine. Deoxyguanosine + Orthophosphate <=> Guanine + 2-Deoxy-D-ribose 1-phosphate (R01969, EC 2.4.2.1). Catalysed by purine-nucleoside phosphorylase: DESME_10160.
Guanine => GMP. GMP + Diphosphate <=> Guanine + 5-Phospho-alpha-D-ribose 1-diphosphate (R01229, EC 2.4.2.8). Catalysed by hypoxanthine phosphoribosyltransferase: DESME_04360.
dGMP <=> dGDP. ATP + dGMP <=> ADP + dGDP (R02090, EC 2.7.4.8). Catalysed by guanylate kinase: DESME_12020.
Uracil => UMP. UMP + Diphosphate <=> Uracil + 5-Phospho-alpha-D-ribose 1-diphosphate (R00966, EC 2.4.2.9). Catalysed by uracil phosphoribosyltransferase: upp (DESME_15510); pyrimidine operon attenuation protein / uracil phosphoribosyltransferase: DESME_12150.
UMP => Uridine. UMP + H2O <=> Uridine + Orthophosphate (R00963, EC 3.1.3.5). Catalysed by 5'/3'-nucleotidase: DESME_06620.
Uridine => UMP. ATP + Uridine <=> ADP + UMP (R00964, EC 2.7.1.48). Catalysed by uridine kinase: DESME_06235.
Uridine => UMP. GTP + Uridine <=> GDP + UMP (R00968, EC 2.7.1.48). Catalysed by uridine kinase: DESME_06235.
Uridine <=> Uracil. Uridine + Orthophosphate <=> Uracil + alpha-D-Ribose 1-phosphate (R01876, EC 2.4.2.2). Catalysed by pyrimidine-nucleoside phosphorylase: deoA (DESME_10155).
CMP => Cytidine. CMP + H2O <=> Cytidine + Orthophosphate (R00511, EC 3.1.3.5). Catalysed by 5'/3'-nucleotidase: DESME_06620.
Cytidine => CMP. ATP + Cytidine <=> ADP + CMP (R00513, EC 2.7.1.48). Catalysed by uridine kinase: DESME_06235.
CMP <=> CDP. ATP + CMP <=> ADP + CDP (R00512, EC 2.7.4.25). Catalysed by CMP/dCMP kinase: DESME_09805.
Cytidine => CMP. GTP + Cytidine <=> GDP + CMP (R00517, EC 2.7.1.48). Catalysed by uridine kinase: DESME_06235.
Cytidine => Uridine. Cytidine + H2O <=> Uridine + Ammonia (R01878, EC 3.5.4.5). Catalysed by cytidine deaminase: DESME_13065.
Cytidine <=> Cytosine. Cytidine + Orthophosphate <=> Cytosine + alpha-D-Ribose 1-phosphate (R02296, EC 2.4.2.2). Catalysed by pyrimidine-nucleoside phosphorylase: deoA.
dCMP => dUMP. dCMP + H2O <=> dUMP + Ammonia (R01663, EC 3.5.4.12). Catalysed by dCMP deaminase: DESME_15505.
dUMP => dUDP. ATP + dUMP <=> ADP + dUDP (R02098, EC 2.7.4.9). Catalysed by dTMP kinase: DESME_06435.
dUMP => Deoxyuridine. dUMP + H2O <=> Deoxyuridine + Orthophosphate (R02102, EC 3.1.3.5). Catalysed by 5'/3'-nucleotidase: DESME_06620.
dCMP => Deoxycytidine. dCMP + H2O <=> Deoxycytidine + Orthophosphate (R01664, EC 3.1.3.5). Catalysed by 5'/3'-nucleotidase: DESME_06620.
dCMP <=> dCDP. ATP + dCMP <=> ADP + dCDP (R01665, EC 2.7.4.25). Catalysed by CMP/dCMP kinase: DESME_09805.
Deoxycytidine => Deoxyuridine. Deoxycytidine + H2O <=> Deoxyuridine + Ammonia (R02485, EC 3.5.4.5). Catalysed by cytidine deaminase: DESME_13065.
dTMP => Thymidine. dTMP + H2O <=> Thymidine + Orthophosphate (R01569, EC 3.1.3.5). Catalysed by 5'/3'-nucleotidase: DESME_06620.
Thymidine <=> Thymine. Thymidine + Orthophosphate <=> Thymine + 2-Deoxy-D-ribose 1-phosphate (R01570, EC 2.4.2.2). Catalysed by pyrimidine-nucleoside phosphorylase: deoA.
dTTP => dTMP. dTTP + H2O <=> dTMP + Diphosphate (R11323, EC 3.6.1.-). Catalysed by nucleoside triphosphate pyrophosphatase: DESME_13510.
Adenosine <=> Adenine. Adenosine + Orthophosphate <=> Adenine + alpha-D-Ribose 1-phosphate (R01561, EC 2.4.2.1). Catalysed by purine-nucleoside phosphorylase: DESME_10160; purine-nucleoside/S-methyl-5'-thioadenosine phosphorylase / adenosine deaminase: DESME_12285.
Xanthine => Xanthosine 5'-phosphate. Xanthosine 5'-phosphate + Diphosphate <=> Xanthine + 5-Phospho-alpha-D-ribose 1-diphosphate (R02142, EC 2.4.2.8). Catalysed by hypoxanthine phosphoribosyltransferase: DESME_04360.
Xanthosine 5'-phosphate => Xanthosine. Xanthosine 5'-phosphate + H2O <=> Xanthosine + Orthophosphate (R02719, EC 3.1.3.5). Catalysed by 5'/3'-nucleotidase: DESME_06620.
Xanthosine <=> Xanthine. Xanthosine + Orthophosphate <=> Xanthine + alpha-D-Ribose 1-phosphate (R02297, EC 2.4.2.1). Catalysed by purine-nucleoside phosphorylase: DESME_10160.
UTP => UMP. UTP + H2O <=> UMP + Diphosphate (R00662, EC 3.6.1.-). Catalysed by nucleoside triphosphate pyrophosphatase: DESME_13510.
CTP => CMP. CTP + H2O <=> CMP + Diphosphate (R00515, EC 3.6.1.-). Catalysed by nucleoside triphosphate pyrophosphatase: DESME_13510.
XTP => Xanthosine 5'-phosphate. XTP + H2O <=> Xanthosine 5'-phosphate + Diphosphate (R02720, EC 3.6.1.66). Catalysed by XTP/dITP diphosphohydrolase: DESME_13755.
dIDP <=> dITP. ATP + dIDP <=> ADP + dITP (R03530, EC 2.7.4.6). Catalysed by nucleoside-diphosphate kinase: DESME_00375.
dITP => 2'-Deoxyinosine 5'-phosphate. dITP + H2O <=> 2'-Deoxyinosine 5'-phosphate + Diphosphate (R03531, EC 3.6.1.66). Catalysed by XTP/dITP diphosphohydrolase: DESME_13755.
2'-Deoxyinosine 5'-phosphate => Deoxyinosine. 2'-Deoxyinosine 5'-phosphate + H2O <=> Deoxyinosine + Orthophosphate (R12958, EC 3.1.3.5). Catalysed by 5'/3'-nucleotidase: DESME_06620.
Deoxyinosine <=> Hypoxanthine. Deoxyinosine + Orthophosphate <=> Hypoxanthine + 2-Deoxy-D-ribose 1-phosphate (R02748, EC 2.4.2.1). Catalysed by purine-nucleoside phosphorylase: DESME_10160.
IDP <=> ITP. ATP + IDP <=> ADP + ITP (R00722, EC 2.7.4.6). Catalysed by nucleoside-diphosphate kinase: DESME_00375.
dAMP <=> dADP. ATP + dAMP <=> ADP + dADP (R01547, EC 2.7.4.3). Catalysed by adenylate kinase: DESME_01555.
dAMP => Deoxyadenosine. dAMP + H2O <=> Deoxyadenosine + Orthophosphate (R02088, EC 3.1.3.5). Catalysed by 5'/3'-nucleotidase: DESME_06620.
Deoxyadenosine <=> Adenine. Deoxyadenosine + Orthophosphate <=> Adenine + 2-Deoxy-D-ribose 1-phosphate (R02557, EC 2.4.2.1). Catalysed by purine-nucleoside phosphorylase: DESME_10160.

## Modules complete in this genome
Adenine ribonucleotide biosynthesis, IMP => ADP,ATP (M00049)
Guanine ribonucleotide biosynthesis, IMP => GDP,GTP (M00050)
Pyrimidine ribonucleotide biosynthesis, UMP => UDP/UTP,CDP/CTP (M00052)
